SRR9275549.asm1 (Gibbons-Lab/2021_microbiome_course_data): Alternate Carbon, Levulinate Metabolism
Organism: an organism or community that the file does not name
7 reactions and 2 genes.
The model file names no subsystems; reactions are grouped by the subsystem or pathway that their identifiers have in BiGG, VMH, KEGG or MetaCyc, so a group may be only a fragment of its pathway.

1. Levulinate CoA ligase
   4 Oxopentanoate + ATP + CoA => 4 Oxopentanoyl CoA + AMP + Diphosphate  (cytosol)
   Genes: k141_140_71

2. 4 Oxopentanoyl CoA 4 dehydrogenase (NAD)
   4 Oxopentanoyl CoA + H+ + NADH => 4 Hydroxypentanoyl CoA + NAD+  (cytosol)
   Genes: k141_58_79

3. 4 Hydroxypentanoyl CoA kinase
   4 Hydroxypentanoyl CoA + ATP => 4 Phosphooxypentanoyl CoA + ADP + H+  (cytosol)

4. 4 (Phosphooxy pentanoyl CoA mutase
   4 Phosphooxypentanoyl CoA => 3 Pentenoyl CoA + Phosphate  (cytosol)

5. 4 (Phosphooxy pentanoyl CoA mutase
   3 Pentenoyl CoA <=> 2 Pentenoyl CoA  (cytosol)

6. 4 (Phosphooxy pentanoyl CoA mutase
   2 Pentenoyl CoA + H2O => 3-Hydroxypentoyl-CoA  (cytosol)

7. 4 Oxopentanoyl CoA 4 dehydrogenase (NADP)
   4 Oxopentanoyl CoA + H+ + NADPH => 4 Hydroxypentanoyl CoA + NADP+  (cytosol)
   Genes: k141_58_79

Genes: k141_58_79, k141_140_71